Pathway: Glycolysis / Gluconeogenesis - Cellvibrio sp. PSBB023
KEGG pathway ceb00010
Organism: Cellvibrio sp. PSBB023 (Prokaryotes > Bacteria > other Gammaproteobacteria > Cellvibrio)
Projected from a reference pathway through KEGG orthologs, so not all of it need apply to this organism.
Class: Metabolism > Carbohydrate metabolism

[Glycolysis, core module involving three-carbon compounds (module M00002, complete in this genome)]
(1) Glycerone phosphate <=> D-Glyceraldehyde 3-phosphate. D-Glyceraldehyde 3-phosphate <=> Glycerone phosphate (R01015, EC 5.3.1.1). Catalysed by triosephosphate isomerase (TIM): B0D95_08810, B0D95_13085.
(2) D-Glyceraldehyde 3-phosphate <=> 3-Phospho-D-glyceroyl phosphate. D-Glyceraldehyde 3-phosphate + Orthophosphate + NAD+ <=> 3-Phospho-D-glyceroyl phosphate + NADH + H+ (R01061, EC 1.2.1.12). Catalysed by glyceraldehyde 3-phosphate dehydrogenase (phosphorylating): B0D95_01885.
(3) 3-Phospho-D-glyceroyl phosphate <=> 3-Phospho-D-glycerate. ATP + 3-Phospho-D-glycerate <=> ADP + 3-Phospho-D-glyceroyl phosphate (R01512, EC 2.7.2.3). Catalysed by phosphoglycerate kinase: B0D95_12930.
(4) 3-Phospho-D-glycerate <=> 2-Phospho-D-glycerate. 2-Phospho-D-glycerate <=> 3-Phospho-D-glycerate (R01518, EC 5.4.2.12). Catalysed by 2,3-bisphosphoglycerate-independent phosphoglycerate mutase: B0D95_13255.
(5) 2-Phospho-D-glycerate <=> Phosphoenolpyruvate. 2-Phospho-D-glycerate <=> Phosphoenolpyruvate + H2O (R00658, EC 4.2.1.11). Catalysed by enolase 1/2/3: B0D95_06870.
(6) Phosphoenolpyruvate => Pyruvate. ATP + Pyruvate <=> ADP + Phosphoenolpyruvate (R00200, EC 2.7.1.40). Catalysed by pyruvate kinase: B0D95_01890.

[Pyruvate oxidation, pyruvate => acetyl-CoA (module M00307, complete in this genome)]
(1) Pyruvate + Thiamin diphosphate => 2-(alpha-Hydroxyethyl)thiamine diphosphate. Pyruvate + Thiamin diphosphate <=> 2-(alpha-Hydroxyethyl)thiamine diphosphate + CO2 (R00014, EC 1.2.4.1). Catalysed by pyruvate dehydrogenase E1 component: B0D95_01790.
(2) 2-(alpha-Hydroxyethyl)thiamine diphosphate + Enzyme N6-(lipoyl)lysine <=> [Dihydrolipoyllysine-residue acetyltransferase] S-acetyldihydrolipoyllysine + Thiamin diphosphate (R03270, EC 1.2.4.1). Catalysed by pyruvate dehydrogenase E1 component: B0D95_01790.
(3) [Dihydrolipoyllysine-residue acetyltransferase] S-acetyldihydrolipoyllysine <=> Acetyl-CoA + Enzyme N6-(dihydrolipoyl)lysine. Acetyl-CoA + Enzyme N6-(dihydrolipoyl)lysine <=> CoA + [Dihydrolipoyllysine-residue acetyltransferase] S-acetyldihydrolipoyllysine (R02569, EC 2.3.1.12). Catalysed by pyruvate dehydrogenase E2 component (dihydrolipoyllysine-residue acetyltransferase): B0D95_01795.
- Alternative to steps 1-3: Pyruvate => Acetyl-CoA. Pyruvate + CoA + NAD+ <=> Acetyl-CoA + CO2 + NADH + H+ (R00209, EC 1.2.1.104). Catalysed by pyruvate dehydrogenase E1 component: B0D95_01790; dihydrolipoyl dehydrogenase: B0D95_03625, B0D95_13645; pyruvate dehydrogenase E2 component (dihydrolipoyllysine-residue acetyltransferase): B0D95_01795.
(4) Enzyme N6-(dihydrolipoyl)lysine <=> Enzyme N6-(lipoyl)lysine. Enzyme N6-(dihydrolipoyl)lysine + NAD+ <=> Enzyme N6-(lipoyl)lysine + NADH + H+ (R07618, EC 1.8.1.4). Catalysed by dihydrolipoyl dehydrogenase: B0D95_03625, B0D95_13645.

[Glycolysis (Embden-Meyerhof pathway), glucose => pyruvate (module M00001, partly present)]
(1) alpha-D-Glucose => alpha-D-Glucose 6-phosphate. ATP + alpha-D-Glucose <=> ADP + alpha-D-Glucose 6-phosphate (R01786, EC 2.7.1.2). Catalysed by glucokinase: B0D95_03570.
(2) alpha-D-Glucose 6-phosphate <=> D-Fructose 6-phosphate (R13199, EC 5.3.1.9). Catalysed by glucose-6-phosphate isomerase: B0D95_01860.
(3) D-Fructose 6-phosphate => D-Fructose 1,6-bisphosphate. Reaction R00756 or R05805. No gene is listed for this step.
(4) D-Fructose 1,6-bisphosphate <=> Glycerone phosphate + D-Glyceraldehyde 3-phosphate (R01068, EC 4.1.2.13). Catalysed by fructose-bisphosphate aldolase, class II: B0D95_02145, B0D95_13080.
(5) Glycerone phosphate <=> D-Glyceraldehyde 3-phosphate. Reaction R01015 (B0D95_08810, B0D95_13085), as in step 1 of module M00002.
(6) D-Glyceraldehyde 3-phosphate <=> 3-Phospho-D-glyceroyl phosphate. Reaction R01061 (B0D95_01885), as in step 2 of module M00002.
(7) 3-Phospho-D-glyceroyl phosphate <=> 3-Phospho-D-glycerate. Reaction R01512 (B0D95_12930), as in step 3 of module M00002.
(8) 3-Phospho-D-glycerate <=> 2-Phospho-D-glycerate. Reaction R01518 (B0D95_13255), as in step 4 of module M00002.
(9) 2-Phospho-D-glycerate <=> Phosphoenolpyruvate. Reaction R00658 (B0D95_06870), as in step 5 of module M00002.
(10) Phosphoenolpyruvate => Pyruvate. Reaction R00200 (B0D95_01890), as in step 6 of module M00002.

[Further reactions]
- D-Fructose 1,6-bisphosphate => D-Fructose 6-phosphate. D-Fructose 1,6-bisphosphate + H2O <=> D-Fructose 6-phosphate + Orthophosphate (R00762, EC 3.1.3.11). Catalysed by fructose-1,6-bisphosphatase I: B0D95_02150, B0D95_13075.
- alpha-D-Glucose <=> beta-D-Glucose (R01602, EC 5.1.3.3). Catalysed by aldose 1-epimerase: B0D95_20050.
- beta-D-Glucose => beta-D-Glucose 6-phosphate. ATP + beta-D-Glucose <=> ADP + beta-D-Glucose 6-phosphate (R01600, EC 2.7.1.2). Catalysed by glucokinase: B0D95_03570.
- alpha-D-Glucose 6-phosphate <=> beta-D-Glucose 6-phosphate (R02739, EC 5.1.3.15, 5.3.1.9). Catalysed by glucose-6-phosphate 1-epimerase: B0D95_05360; glucose-6-phosphate isomerase: B0D95_01860.
- alpha-D-Glucose 6-phosphate <=> beta-D-Fructose 6-phosphate (R02740, EC 5.3.1.9). Catalysed by glucose-6-phosphate isomerase: B0D95_01860.
- Acetate => Acetyl-CoA. ATP + Acetate + CoA <=> AMP + Diphosphate + Acetyl-CoA (R00235, EC 6.2.1.1). Catalysed by acetyl-CoA synthetase: B0D95_09850.
- Ethanol <=> Acetaldehyde. Ethanol + NAD+ <=> Acetaldehyde + NADH + H+ (R00754, EC 1.1.1.1). Catalysed by S-(hydroxymethyl)glutathione dehydrogenase / alcohol dehydrogenase: B0D95_16495.
- D-Glucose 1-phosphate <=> alpha-D-Glucose 6-phosphate (R00959, EC 5.4.2.2). Catalysed by phosphoglucomutase: B0D95_05010; phosphomannomutase / phosphoglucomutase: B0D95_15375.

[Modules complete in this genome]
- Glycolysis, core module involving three-carbon compounds (M00002)
- Pyruvate oxidation, pyruvate => acetyl-CoA (M00307)
